Model Exported from COBRA Toolbox (emilpaulitz/PCM): Water-water cycle (part 191 of 206)
Organism: an organism or community that the file does not name
4779 reactions and 70 genes.

4404. photosystem II (PSII_h_EXP_669), EC 1.10.3.9
   2 H2O, water [chloroplast] + 4 H+, proton [chloroplast] + 4 Photon [chloroplast] + 2 Plastoquinone-9 [chloroplast] + 0.00847227 prot_G00024 [chloroplast] + 0.00585607 prot_G00137 [chloroplast] + 0.00852701 prot_G00232 [chloroplast] + 0.0043989 prot_G00284 [chloroplast] + 0.00411388 prot_G00503 [chloroplast] + 0.00354605 prot_G00579 [chloroplast] + 0.00334461 prot_G00816 [chloroplast] + 0.00721216 prot_G01079 [chloroplast] + 0.0106338 prot_G01365 [chloroplast] + 0.0033811 prot_G01568 [chloroplast] + 0.0266649 prot_G01698 [chloroplast] + 0.0118793 prot_G01706 [chloroplast] + 0.0170967 prot_G01731 [chloroplast] + 0.0144323 prot_P56761 [chloroplast] + 0.00342562 prot_P56779 [chloroplast] + 0.00150243 prot_P56781 [chloroplast] + 0.0025454 prot_P56782 [chloroplast] + 0.00239724 prot_P56790 [chloroplast] + 0.00163125 prot_P60129 [chloroplast] + 0.00139477 prot_P61839 [chloroplast] + 0.00161446 prot_P62095 [chloroplast] + 0.00152104 prot_P62100 [chloroplast] + 0.00138054 prot_P62109 [chloroplast] + 0.00172321 prot_P62113 [chloroplast] -> O2, oxygen [chloroplast] + 4 H+, proton [thylakoidLumen] + 2 Plastoquinol-9 [chloroplast]
   Genes: ATTanz_1_CG10190 and ATTanz_1_CG10540 and ATTanz_1_CG10940 and ATTanz_1_CG11450 and ATTanz_1_1G15490 and ATTanz_1_1G42390 and ATTanz_1_1G59910 and ATTanz_1_1G70640 and ATTanz_1_2G14190 and ATTanz_1_2G29960 and ATTanz_1_3G30260 and ATTanz_1_4G28350 and ATTanz_1_5G66040 and AtCg00070 and AtCg00080 and AtCg00220 and AtCg00270 and AtCg00300 and AtCg00550 and AtCg00560 and AtCg00570 and AtCg00580 and AtCg00690 and AtCg00700

4405. photosystem II (PSII_h_EXP_67), EC 1.10.3.9
   2 H2O, water [chloroplast] + 4 H+, proton [chloroplast] + 4 Photon [chloroplast] + 2 Plastoquinone-9 [chloroplast] + 0.00847227 prot_G00024 [chloroplast] + 0.00585607 prot_G00137 [chloroplast] + 0.00852701 prot_G00232 [chloroplast] + 0.0043989 prot_G00284 [chloroplast] + 0.00411388 prot_G00503 [chloroplast] + 0.00354605 prot_G00579 [chloroplast] + 0.00334461 prot_G00816 [chloroplast] + 0.00721216 prot_G01079 [chloroplast] + 0.0106338 prot_G01365 [chloroplast] + 0.0170967 prot_G01731 [chloroplast] + 0.0033811 prot_G01740 [chloroplast] + 0.0118793 prot_G01761 [chloroplast] + 0.014829 prot_G01779 [chloroplast] + 0.0144323 prot_P56761 [chloroplast] + 0.00342562 prot_P56779 [chloroplast] + 0.00150243 prot_P56781 [chloroplast] + 0.0025454 prot_P56782 [chloroplast] + 0.00239724 prot_P56790 [chloroplast] + 0.00163125 prot_P60129 [chloroplast] + 0.00139477 prot_P61839 [chloroplast] + 0.00161446 prot_P62095 [chloroplast] + 0.00152104 prot_P62100 [chloroplast] + 0.00138054 prot_P62109 [chloroplast] + 0.00172321 prot_P62113 [chloroplast] -> O2, oxygen [chloroplast] + 4 H+, proton [thylakoidLumen] + 2 Plastoquinol-9 [chloroplast]
   Genes: ATTanz_1_CG10430 and ATTanz_1_CG11160 and ATTanz_1_CG11450 and ATTanz_1_CG12230 and ATTanz_1_1G15490 and ATTanz_1_1G42390 and ATTanz_1_1G59910 and ATTanz_1_1G70640 and ATTanz_1_2G14190 and ATTanz_1_2G29960 and ATTanz_1_3G30260 and ATTanz_1_4G28350 and ATTanz_1_5G66040 and AtCg00070 and AtCg00080 and AtCg00220 and AtCg00270 and AtCg00300 and AtCg00550 and AtCg00560 and AtCg00570 and AtCg00580 and AtCg00690 and AtCg00700

4406. photosystem II (PSII_h_EXP_670), EC 1.10.3.9
   2 H2O, water [chloroplast] + 4 H+, proton [chloroplast] + 4 Photon [chloroplast] + 2 Plastoquinone-9 [chloroplast] + 0.00847227 prot_G00024 [chloroplast] + 0.00585607 prot_G00137 [chloroplast] + 0.00852701 prot_G00232 [chloroplast] + 0.0043989 prot_G00284 [chloroplast] + 0.00411388 prot_G00503 [chloroplast] + 0.00354605 prot_G00579 [chloroplast] + 0.00334461 prot_G00816 [chloroplast] + 0.00721216 prot_G01079 [chloroplast] + 0.0106338 prot_G01365 [chloroplast] + 0.0170967 prot_G01639 [chloroplast] + 0.0266649 prot_G01698 [chloroplast] + 0.0118793 prot_G01706 [chloroplast] + 0.0033811 prot_G01722 [chloroplast] + 0.0144323 prot_P56761 [chloroplast] + 0.00342562 prot_P56779 [chloroplast] + 0.00150243 prot_P56781 [chloroplast] + 0.0025454 prot_P56782 [chloroplast] + 0.00239724 prot_P56790 [chloroplast] + 0.00163125 prot_P60129 [chloroplast] + 0.00139477 prot_P61839 [chloroplast] + 0.00161446 prot_P62095 [chloroplast] + 0.00152104 prot_P62100 [chloroplast] + 0.00138054 prot_P62109 [chloroplast] + 0.00172321 prot_P62113 [chloroplast] -> O2, oxygen [chloroplast] + 4 H+, proton [thylakoidLumen] + 2 Plastoquinol-9 [chloroplast]
   Genes: ATTanz_1_CG10190 and ATTanz_1_CG10540 and ATTanz_1_CG10930 and ATTanz_1_CG11460 and ATTanz_1_1G15490 and ATTanz_1_1G42390 and ATTanz_1_1G59910 and ATTanz_1_1G70640 and ATTanz_1_2G14190 and ATTanz_1_2G29960 and ATTanz_1_3G30260 and ATTanz_1_4G28350 and ATTanz_1_5G66040 and AtCg00070 and AtCg00080 and AtCg00220 and AtCg00270 and AtCg00300 and AtCg00550 and AtCg00560 and AtCg00570 and AtCg00580 and AtCg00690 and AtCg00700

4407. photosystem II (PSII_h_EXP_671), EC 1.10.3.9
   2 H2O, water [chloroplast] + 4 H+, proton [chloroplast] + 4 Photon [chloroplast] + 2 Plastoquinone-9 [chloroplast] + 0.00847227 prot_G00024 [chloroplast] + 0.00585607 prot_G00137 [chloroplast] + 0.00852701 prot_G00232 [chloroplast] + 0.0043989 prot_G00284 [chloroplast] + 0.00411388 prot_G00503 [chloroplast] + 0.00354605 prot_G00579 [chloroplast] + 0.00334461 prot_G00816 [chloroplast] + 0.00721216 prot_G01079 [chloroplast] + 0.0106338 prot_G01365 [chloroplast] + 0.0170967 prot_G01639 [chloroplast] + 0.0033811 prot_G01684 [chloroplast] + 0.0118793 prot_G01706 [chloroplast] + 0.014829 prot_G01779 [chloroplast] + 0.0144323 prot_P56761 [chloroplast] + 0.00342562 prot_P56779 [chloroplast] + 0.00150243 prot_P56781 [chloroplast] + 0.0025454 prot_P56782 [chloroplast] + 0.00239724 prot_P56790 [chloroplast] + 0.00163125 prot_P60129 [chloroplast] + 0.00139477 prot_P61839 [chloroplast] + 0.00161446 prot_P62095 [chloroplast] + 0.00152104 prot_P62100 [chloroplast] + 0.00138054 prot_P62109 [chloroplast] + 0.00172321 prot_P62113 [chloroplast] -> O2, oxygen [chloroplast] + 4 H+, proton [thylakoidLumen] + 2 Plastoquinol-9 [chloroplast]
   Genes: ATTanz_1_CG10190 and ATTanz_1_CG10430 and ATTanz_1_CG10930 and ATTanz_1_CG11570 and ATTanz_1_1G15490 and ATTanz_1_1G42390 and ATTanz_1_1G59910 and ATTanz_1_1G70640 and ATTanz_1_2G14190 and ATTanz_1_2G29960 and ATTanz_1_3G30260 and ATTanz_1_4G28350 and ATTanz_1_5G66040 and AtCg00070 and AtCg00080 and AtCg00220 and AtCg00270 and AtCg00300 and AtCg00550 and AtCg00560 and AtCg00570 and AtCg00580 and AtCg00690 and AtCg00700

4408. photosystem II (PSII_h_EXP_672), EC 1.10.3.9
   2 H2O, water [chloroplast] + 4 H+, proton [chloroplast] + 4 Photon [chloroplast] + 2 Plastoquinone-9 [chloroplast] + 0.00847227 prot_G00024 [chloroplast] + 0.00585607 prot_G00137 [chloroplast] + 0.00852701 prot_G00232 [chloroplast] + 0.0043989 prot_G00284 [chloroplast] + 0.00411388 prot_G00503 [chloroplast] + 0.00354605 prot_G00579 [chloroplast] + 0.00334461 prot_G00816 [chloroplast] + 0.00721216 prot_G01079 [chloroplast] + 0.0106338 prot_G01365 [chloroplast] + 0.0118793 prot_G01575 [chloroplast] + 0.0266649 prot_G01619 [chloroplast] + 0.0033811 prot_G01664 [chloroplast] + 0.0170967 prot_G01673 [chloroplast] + 0.0144323 prot_P56761 [chloroplast] + 0.00342562 prot_P56779 [chloroplast] + 0.00150243 prot_P56781 [chloroplast] + 0.0025454 prot_P56782 [chloroplast] + 0.00239724 prot_P56790 [chloroplast] + 0.00163125 prot_P60129 [chloroplast] + 0.00139477 prot_P61839 [chloroplast] + 0.00161446 prot_P62095 [chloroplast] + 0.00152104 prot_P62100 [chloroplast] + 0.00138054 prot_P62109 [chloroplast] + 0.00172321 prot_P62113 [chloroplast] -> O2, oxygen [chloroplast] + 4 H+, proton [thylakoidLumen] + 2 Plastoquinol-9 [chloroplast]
   Genes: ATTanz_1_CG10110 and ATTanz_1_CG10500 and ATTanz_1_CG11250 and ATTanz_1_CG11260 and ATTanz_1_1G15490 and ATTanz_1_1G42390 and ATTanz_1_1G59910 and ATTanz_1_1G70640 and ATTanz_1_2G14190 and ATTanz_1_2G29960 and ATTanz_1_3G30260 and ATTanz_1_4G28350 and ATTanz_1_5G66040 and AtCg00070 and AtCg00080 and AtCg00220 and AtCg00270 and AtCg00300 and AtCg00550 and AtCg00560 and AtCg00570 and AtCg00580 and AtCg00690 and AtCg00700

4409. photosystem II (PSII_h_EXP_673), EC 1.10.3.9
   2 H2O, water [chloroplast] + 4 H+, proton [chloroplast] + 4 Photon [chloroplast] + 2 Plastoquinone-9 [chloroplast] + 0.00847227 prot_G00024 [chloroplast] + 0.00585607 prot_G00137 [chloroplast] + 0.00852701 prot_G00232 [chloroplast] + 0.0043989 prot_G00284 [chloroplast] + 0.00411388 prot_G00503 [chloroplast] + 0.00354605 prot_G00579 [chloroplast] + 0.00334461 prot_G00816 [chloroplast] + 0.00721216 prot_G01079 [chloroplast] + 0.0106338 prot_G01365 [chloroplast] + 0.0118793 prot_G01575 [chloroplast] + 0.0266649 prot_G01619 [chloroplast] + 0.0033811 prot_G01740 [chloroplast] + 0.0167511 prot_G01767 [chloroplast] + 0.0144323 prot_P56761 [chloroplast] + 0.00342562 prot_P56779 [chloroplast] + 0.00150243 prot_P56781 [chloroplast] + 0.0025454 prot_P56782 [chloroplast] + 0.00239724 prot_P56790 [chloroplast] + 0.00163125 prot_P60129 [chloroplast] + 0.00139477 prot_P61839 [chloroplast] + 0.00161446 prot_P62095 [chloroplast] + 0.00152104 prot_P62100 [chloroplast] + 0.00138054 prot_P62109 [chloroplast] + 0.00172321 prot_P62113 [chloroplast] -> O2, oxygen [chloroplast] + 4 H+, proton [thylakoidLumen] + 2 Plastoquinol-9 [chloroplast]
   Genes: ATTanz_1_CG10110 and ATTanz_1_CG10500 and ATTanz_1_CG11160 and ATTanz_1_CG11350 and ATTanz_1_1G15490 and ATTanz_1_1G42390 and ATTanz_1_1G59910 and ATTanz_1_1G70640 and ATTanz_1_2G14190 and ATTanz_1_2G29960 and ATTanz_1_3G30260 and ATTanz_1_4G28350 and ATTanz_1_5G66040 and AtCg00070 and AtCg00080 and AtCg00220 and AtCg00270 and AtCg00300 and AtCg00550 and AtCg00560 and AtCg00570 and AtCg00580 and AtCg00690 and AtCg00700

4410. photosystem II (PSII_h_EXP_674), EC 1.10.3.9
   2 H2O, water [chloroplast] + 4 H+, proton [chloroplast] + 4 Photon [chloroplast] + 2 Plastoquinone-9 [chloroplast] + 0.00847227 prot_G00024 [chloroplast] + 0.00585607 prot_G00137 [chloroplast] + 0.00852701 prot_G00232 [chloroplast] + 0.0043989 prot_G00284 [chloroplast] + 0.00411388 prot_G00503 [chloroplast] + 0.00354605 prot_G00579 [chloroplast] + 0.00334461 prot_G00816 [chloroplast] + 0.00721216 prot_G01079 [chloroplast] + 0.0106338 prot_G01365 [chloroplast] + 0.0118793 prot_G01575 [chloroplast] + 0.0266649 prot_G01619 [chloroplast] + 0.0170967 prot_G01717 [chloroplast] + 0.0033811 prot_G01765 [chloroplast] + 0.0144323 prot_P56761 [chloroplast] + 0.00342562 prot_P56779 [chloroplast] + 0.00150243 prot_P56781 [chloroplast] + 0.0025454 prot_P56782 [chloroplast] + 0.00239724 prot_P56790 [chloroplast] + 0.00163125 prot_P60129 [chloroplast] + 0.00139477 prot_P61839 [chloroplast] + 0.00161446 prot_P62095 [chloroplast] + 0.00152104 prot_P62100 [chloroplast] + 0.00138054 prot_P62109 [chloroplast] + 0.00172321 prot_P62113 [chloroplast] -> O2, oxygen [chloroplast] + 4 H+, proton [thylakoidLumen] + 2 Plastoquinol-9 [chloroplast]
   Genes: ATTanz_1_CG10110 and ATTanz_1_CG10500 and ATTanz_1_CG11150 and ATTanz_1_CG11360 and ATTanz_1_1G15490 and ATTanz_1_1G42390 and ATTanz_1_1G59910 and ATTanz_1_1G70640 and ATTanz_1_2G14190 and ATTanz_1_2G29960 and ATTanz_1_3G30260 and ATTanz_1_4G28350 and ATTanz_1_5G66040 and AtCg00070 and AtCg00080 and AtCg00220 and AtCg00270 and AtCg00300 and AtCg00550 and AtCg00560 and AtCg00570 and AtCg00580 and AtCg00690 and AtCg00700

4411. photosystem II (PSII_h_EXP_675), EC 1.10.3.9
   2 H2O, water [chloroplast] + 4 H+, proton [chloroplast] + 4 Photon [chloroplast] + 2 Plastoquinone-9 [chloroplast] + 0.00847227 prot_G00024 [chloroplast] + 0.00585607 prot_G00137 [chloroplast] + 0.00852701 prot_G00232 [chloroplast] + 0.0043989 prot_G00284 [chloroplast] + 0.00411388 prot_G00503 [chloroplast] + 0.00354605 prot_G00579 [chloroplast] + 0.00334461 prot_G00816 [chloroplast] + 0.00721216 prot_G01079 [chloroplast] + 0.0106338 prot_G01365 [chloroplast] + 0.0033811 prot_G01636 [chloroplast] + 0.0266649 prot_G01696 [chloroplast] + 0.0118793 prot_G01726 [chloroplast] + 0.0170967 prot_G01731 [chloroplast] + 0.0144323 prot_P56761 [chloroplast] + 0.00342562 prot_P56779 [chloroplast] + 0.00150243 prot_P56781 [chloroplast] + 0.0025454 prot_P56782 [chloroplast] + 0.00239724 prot_P56790 [chloroplast] + 0.00163125 prot_P60129 [chloroplast] + 0.00139477 prot_P61839 [chloroplast] + 0.00161446 prot_P62095 [chloroplast] + 0.00152104 prot_P62100 [chloroplast] + 0.00138054 prot_P62109 [chloroplast] + 0.00172321 prot_P62113 [chloroplast] -> O2, oxygen [chloroplast] + 4 H+, proton [thylakoidLumen] + 2 Plastoquinol-9 [chloroplast]
   Genes: ATTanz_1_CG10040 and ATTanz_1_CG10590 and ATTanz_1_CG11040 and ATTanz_1_CG11450 and ATTanz_1_1G15490 and ATTanz_1_1G42390 and ATTanz_1_1G59910 and ATTanz_1_1G70640 and ATTanz_1_2G14190 and ATTanz_1_2G29960 and ATTanz_1_3G30260 and ATTanz_1_4G28350 and ATTanz_1_5G66040 and AtCg00070 and AtCg00080 and AtCg00220 and AtCg00270 and AtCg00300 and AtCg00550 and AtCg00560 and AtCg00570 and AtCg00580 and AtCg00690 and AtCg00700

4412. photosystem II (PSII_h_EXP_676), EC 1.10.3.9
   2 H2O, water [chloroplast] + 4 H+, proton [chloroplast] + 4 Photon [chloroplast] + 2 Plastoquinone-9 [chloroplast] + 0.00847227 prot_G00024 [chloroplast] + 0.00585607 prot_G00137 [chloroplast] + 0.00852701 prot_G00232 [chloroplast] + 0.0043989 prot_G00284 [chloroplast] + 0.00411388 prot_G00503 [chloroplast] + 0.00354605 prot_G00579 [chloroplast] + 0.00334461 prot_G00816 [chloroplast] + 0.00721216 prot_G01079 [chloroplast] + 0.0106338 prot_G01365 [chloroplast] + 0.0170967 prot_G01601 [chloroplast] + 0.0266649 prot_G01696 [chloroplast] + 0.0033811 prot_G01722 [chloroplast] + 0.0118793 prot_G01726 [chloroplast] + 0.0144323 prot_P56761 [chloroplast] + 0.00342562 prot_P56779 [chloroplast] + 0.00150243 prot_P56781 [chloroplast] + 0.0025454 prot_P56782 [chloroplast] + 0.00239724 prot_P56790 [chloroplast] + 0.00163125 prot_P60129 [chloroplast] + 0.00139477 prot_P61839 [chloroplast] + 0.00161446 prot_P62095 [chloroplast] + 0.00152104 prot_P62100 [chloroplast] + 0.00138054 prot_P62109 [chloroplast] + 0.00172321 prot_P62113 [chloroplast] -> O2, oxygen [chloroplast] + 4 H+, proton [thylakoidLumen] + 2 Plastoquinol-9 [chloroplast]
   Genes: ATTanz_1_CG10040 and ATTanz_1_CG10590 and ATTanz_1_CG11030 and ATTanz_1_CG11460 and ATTanz_1_1G15490 and ATTanz_1_1G42390 and ATTanz_1_1G59910 and ATTanz_1_1G70640 and ATTanz_1_2G14190 and ATTanz_1_2G29960 and ATTanz_1_3G30260 and ATTanz_1_4G28350 and ATTanz_1_5G66040 and AtCg00070 and AtCg00080 and AtCg00220 and AtCg00270 and AtCg00300 and AtCg00550 and AtCg00560 and AtCg00570 and AtCg00580 and AtCg00690 and AtCg00700

4413. photosystem II (PSII_h_EXP_677), EC 1.10.3.9
   2 H2O, water [chloroplast] + 4 H+, proton [chloroplast] + 4 Photon [chloroplast] + 2 Plastoquinone-9 [chloroplast] + 0.00847227 prot_G00024 [chloroplast] + 0.00585607 prot_G00137 [chloroplast] + 0.00852701 prot_G00232 [chloroplast] + 0.0043989 prot_G00284 [chloroplast] + 0.00411388 prot_G00503 [chloroplast] + 0.00354605 prot_G00579 [chloroplast] + 0.00334461 prot_G00816 [chloroplast] + 0.00721216 prot_G01079 [chloroplast] + 0.0106338 prot_G01365 [chloroplast] + 0.0118793 prot_G01589 [chloroplast] + 0.0266649 prot_G01619 [chloroplast] + 0.0170967 prot_G01717 [chloroplast] + 0.0033811 prot_G01740 [chloroplast] + 0.0144323 prot_P56761 [chloroplast] + 0.00342562 prot_P56779 [chloroplast] + 0.00150243 prot_P56781 [chloroplast] + 0.0025454 prot_P56782 [chloroplast] + 0.00239724 prot_P56790 [chloroplast] + 0.00163125 prot_P60129 [chloroplast] + 0.00139477 prot_P61839 [chloroplast] + 0.00161446 prot_P62095 [chloroplast] + 0.00152104 prot_P62100 [chloroplast] + 0.00138054 prot_P62109 [chloroplast] + 0.00172321 prot_P62113 [chloroplast] -> O2, oxygen [chloroplast] + 4 H+, proton [thylakoidLumen] + 2 Plastoquinol-9 [chloroplast]
   Genes: ATTanz_1_CG10300 and ATTanz_1_CG10500 and ATTanz_1_CG11150 and ATTanz_1_CG11160 and ATTanz_1_1G15490 and ATTanz_1_1G42390 and ATTanz_1_1G59910 and ATTanz_1_1G70640 and ATTanz_1_2G14190 and ATTanz_1_2G29960 and ATTanz_1_3G30260 and ATTanz_1_4G28350 and ATTanz_1_5G66040 and AtCg00070 and AtCg00080 and AtCg00220 and AtCg00270 and AtCg00300 and AtCg00550 and AtCg00560 and AtCg00570 and AtCg00580 and AtCg00690 and AtCg00700

4414. photosystem II (PSII_h_EXP_678), EC 1.10.3.9
   2 H2O, water [chloroplast] + 4 H+, proton [chloroplast] + 4 Photon [chloroplast] + 2 Plastoquinone-9 [chloroplast] + 0.00847227 prot_G00024 [chloroplast] + 0.00585607 prot_G00137 [chloroplast] + 0.00852701 prot_G00232 [chloroplast] + 0.0043989 prot_G00284 [chloroplast] + 0.00411388 prot_G00503 [chloroplast] + 0.00354605 prot_G00579 [chloroplast] + 0.00334461 prot_G00816 [chloroplast] + 0.00721216 prot_G01079 [chloroplast] + 0.0106338 prot_G01365 [chloroplast] + 0.0033811 prot_G01636 [chloroplast] + 0.0118793 prot_G01706 [chloroplast] + 0.0170967 prot_G01731 [chloroplast] + 0.014829 prot_G01779 [chloroplast] + 0.0144323 prot_P56761 [chloroplast] + 0.00342562 prot_P56779 [chloroplast] + 0.00150243 prot_P56781 [chloroplast] + 0.0025454 prot_P56782 [chloroplast] + 0.00239724 prot_P56790 [chloroplast] + 0.00163125 prot_P60129 [chloroplast] + 0.00139477 prot_P61839 [chloroplast] + 0.00161446 prot_P62095 [chloroplast] + 0.00152104 prot_P62100 [chloroplast] + 0.00138054 prot_P62109 [chloroplast] + 0.00172321 prot_P62113 [chloroplast] -> O2, oxygen [chloroplast] + 4 H+, proton [thylakoidLumen] + 2 Plastoquinol-9 [chloroplast]
   Genes: ATTanz_1_CG10190 and ATTanz_1_CG10430 and ATTanz_1_CG11040 and ATTanz_1_CG11450 and ATTanz_1_1G15490 and ATTanz_1_1G42390 and ATTanz_1_1G59910 and ATTanz_1_1G70640 and ATTanz_1_2G14190 and ATTanz_1_2G29960 and ATTanz_1_3G30260 and ATTanz_1_4G28350 and ATTanz_1_5G66040 and AtCg00070 and AtCg00080 and AtCg00220 and AtCg00270 and AtCg00300 and AtCg00550 and AtCg00560 and AtCg00570 and AtCg00580 and AtCg00690 and AtCg00700

4415. photosystem II (PSII_h_EXP_679), EC 1.10.3.9
   2 H2O, water [chloroplast] + 4 H+, proton [chloroplast] + 4 Photon [chloroplast] + 2 Plastoquinone-9 [chloroplast] + 0.00847227 prot_G00024 [chloroplast] + 0.00585607 prot_G00137 [chloroplast] + 0.00852701 prot_G00232 [chloroplast] + 0.0043989 prot_G00284 [chloroplast] + 0.00411388 prot_G00503 [chloroplast] + 0.00354605 prot_G00579 [chloroplast] + 0.00334461 prot_G00816 [chloroplast] + 0.00721216 prot_G01079 [chloroplast] + 0.0106338 prot_G01365 [chloroplast] + 0.0170967 prot_G01601 [chloroplast] + 0.0118793 prot_G01706 [chloroplast] + 0.0033811 prot_G01722 [chloroplast] + 0.014829 prot_G01779 [chloroplast] + 0.0144323 prot_P56761 [chloroplast] + 0.00342562 prot_P56779 [chloroplast] + 0.00150243 prot_P56781 [chloroplast] + 0.0025454 prot_P56782 [chloroplast] + 0.00239724 prot_P56790 [chloroplast] + 0.00163125 prot_P60129 [chloroplast] + 0.00139477 prot_P61839 [chloroplast] + 0.00161446 prot_P62095 [chloroplast] + 0.00152104 prot_P62100 [chloroplast] + 0.00138054 prot_P62109 [chloroplast] + 0.00172321 prot_P62113 [chloroplast] -> O2, oxygen [chloroplast] + 4 H+, proton [thylakoidLumen] + 2 Plastoquinol-9 [chloroplast]
   Genes: ATTanz_1_CG10190 and ATTanz_1_CG10430 and ATTanz_1_CG11030 and ATTanz_1_CG11460 and ATTanz_1_1G15490 and ATTanz_1_1G42390 and ATTanz_1_1G59910 and ATTanz_1_1G70640 and ATTanz_1_2G14190 and ATTanz_1_2G29960 and ATTanz_1_3G30260 and ATTanz_1_4G28350 and ATTanz_1_5G66040 and AtCg00070 and AtCg00080 and AtCg00220 and AtCg00270 and AtCg00300 and AtCg00550 and AtCg00560 and AtCg00570 and AtCg00580 and AtCg00690 and AtCg00700

4416. photosystem II (PSII_h_EXP_68), EC 1.10.3.9
   2 H2O, water [chloroplast] + 4 H+, proton [chloroplast] + 4 Photon [chloroplast] + 2 Plastoquinone-9 [chloroplast] + 0.00847227 prot_G00024 [chloroplast] + 0.00585607 prot_G00137 [chloroplast] + 0.00852701 prot_G00232 [chloroplast] + 0.0043989 prot_G00284 [chloroplast] + 0.00411388 prot_G00503 [chloroplast] + 0.00354605 prot_G00579 [chloroplast] + 0.00334461 prot_G00816 [chloroplast] + 0.00721216 prot_G01079 [chloroplast] + 0.0106338 prot_G01365 [chloroplast] + 0.0170967 prot_G01717 [chloroplast] + 0.0033811 prot_G01722 [chloroplast] + 0.0118793 prot_G01761 [chloroplast] + 0.014829 prot_G01779 [chloroplast] + 0.0144323 prot_P56761 [chloroplast] + 0.00342562 prot_P56779 [chloroplast] + 0.00150243 prot_P56781 [chloroplast] + 0.0025454 prot_P56782 [chloroplast] + 0.00239724 prot_P56790 [chloroplast] + 0.00163125 prot_P60129 [chloroplast] + 0.00139477 prot_P61839 [chloroplast] + 0.00161446 prot_P62095 [chloroplast] + 0.00152104 prot_P62100 [chloroplast] + 0.00138054 prot_P62109 [chloroplast] + 0.00172321 prot_P62113 [chloroplast] -> O2, oxygen [chloroplast] + 4 H+, proton [thylakoidLumen] + 2 Plastoquinol-9 [chloroplast]
   Genes: ATTanz_1_CG10430 and ATTanz_1_CG11150 and ATTanz_1_CG11460 and ATTanz_1_CG12230 and ATTanz_1_1G15490 and ATTanz_1_1G42390 and ATTanz_1_1G59910 and ATTanz_1_1G70640 and ATTanz_1_2G14190 and ATTanz_1_2G29960 and ATTanz_1_3G30260 and ATTanz_1_4G28350 and ATTanz_1_5G66040 and AtCg00070 and AtCg00080 and AtCg00220 and AtCg00270 and AtCg00300 and AtCg00550 and AtCg00560 and AtCg00570 and AtCg00580 and AtCg00690 and AtCg00700

4417. photosystem II (PSII_h_EXP_680), EC 1.10.3.9
   2 H2O, water [chloroplast] + 4 H+, proton [chloroplast] + 4 Photon [chloroplast] + 2 Plastoquinone-9 [chloroplast] + 0.00847227 prot_G00024 [chloroplast] + 0.00585607 prot_G00137 [chloroplast] + 0.00852701 prot_G00232 [chloroplast] + 0.0043989 prot_G00284 [chloroplast] + 0.00411388 prot_G00503 [chloroplast] + 0.00354605 prot_G00579 [chloroplast] + 0.00334461 prot_G00816 [chloroplast] + 0.00721216 prot_G01079 [chloroplast] + 0.0106338 prot_G01365 [chloroplast] + 0.0118793 prot_G01575 [chloroplast] + 0.0170967 prot_G01673 [chloroplast] + 0.0266649 prot_G01696 [chloroplast] + 0.0033811 prot_G01740 [chloroplast] + 0.0144323 prot_P56761 [chloroplast] + 0.00342562 prot_P56779 [chloroplast] + 0.00150243 prot_P56781 [chloroplast] + 0.0025454 prot_P56782 [chloroplast] + 0.00239724 prot_P56790 [chloroplast] + 0.00163125 prot_P60129 [chloroplast] + 0.00139477 prot_P61839 [chloroplast] + 0.00161446 prot_P62095 [chloroplast] + 0.00152104 prot_P62100 [chloroplast] + 0.00138054 prot_P62109 [chloroplast] + 0.00172321 prot_P62113 [chloroplast] -> O2, oxygen [chloroplast] + 4 H+, proton [thylakoidLumen] + 2 Plastoquinol-9 [chloroplast]
   Genes: ATTanz_1_CG10110 and ATTanz_1_CG10590 and ATTanz_1_CG11160 and ATTanz_1_CG11250 and ATTanz_1_1G15490 and ATTanz_1_1G42390 and ATTanz_1_1G59910 and ATTanz_1_1G70640 and ATTanz_1_2G14190 and ATTanz_1_2G29960 and ATTanz_1_3G30260 and ATTanz_1_4G28350 and ATTanz_1_5G66040 and AtCg00070 and AtCg00080 and AtCg00220 and AtCg00270 and AtCg00300 and AtCg00550 and AtCg00560 and AtCg00570 and AtCg00580 and AtCg00690 and AtCg00700

4418. photosystem II (PSII_h_EXP_681), EC 1.10.3.9
   2 H2O, water [chloroplast] + 4 H+, proton [chloroplast] + 4 Photon [chloroplast] + 2 Plastoquinone-9 [chloroplast] + 0.00847227 prot_G00024 [chloroplast] + 0.00585607 prot_G00137 [chloroplast] + 0.00852701 prot_G00232 [chloroplast] + 0.0043989 prot_G00284 [chloroplast] + 0.00411388 prot_G00503 [chloroplast] + 0.00354605 prot_G00579 [chloroplast] + 0.00334461 prot_G00816 [chloroplast] + 0.00721216 prot_G01079 [chloroplast] + 0.0106338 prot_G01365 [chloroplast] + 0.0118793 prot_G01575 [chloroplast] + 0.0033811 prot_G01664 [chloroplast] + 0.0266649 prot_G01696 [chloroplast] + 0.0170967 prot_G01717 [chloroplast] + 0.0144323 prot_P56761 [chloroplast] + 0.00342562 prot_P56779 [chloroplast] + 0.00150243 prot_P56781 [chloroplast] + 0.0025454 prot_P56782 [chloroplast] + 0.00239724 prot_P56790 [chloroplast] + 0.00163125 prot_P60129 [chloroplast] + 0.00139477 prot_P61839 [chloroplast] + 0.00161446 prot_P62095 [chloroplast] + 0.00152104 prot_P62100 [chloroplast] + 0.00138054 prot_P62109 [chloroplast] + 0.00172321 prot_P62113 [chloroplast] -> O2, oxygen [chloroplast] + 4 H+, proton [thylakoidLumen] + 2 Plastoquinol-9 [chloroplast]
   Genes: ATTanz_1_CG10110 and ATTanz_1_CG10590 and ATTanz_1_CG11150 and ATTanz_1_CG11260 and ATTanz_1_1G15490 and ATTanz_1_1G42390 and ATTanz_1_1G59910 and ATTanz_1_1G70640 and ATTanz_1_2G14190 and ATTanz_1_2G29960 and ATTanz_1_3G30260 and ATTanz_1_4G28350 and ATTanz_1_5G66040 and AtCg00070 and AtCg00080 and AtCg00220 and AtCg00270 and AtCg00300 and AtCg00550 and AtCg00560 and AtCg00570 and AtCg00580 and AtCg00690 and AtCg00700

4419. photosystem II (PSII_h_EXP_682), EC 1.10.3.9
   2 H2O, water [chloroplast] + 4 H+, proton [chloroplast] + 4 Photon [chloroplast] + 2 Plastoquinone-9 [chloroplast] + 0.00847227 prot_G00024 [chloroplast] + 0.00585607 prot_G00137 [chloroplast] + 0.00852701 prot_G00232 [chloroplast] + 0.0043989 prot_G00284 [chloroplast] + 0.00411388 prot_G00503 [chloroplast] + 0.00354605 prot_G00579 [chloroplast] + 0.00334461 prot_G00816 [chloroplast] + 0.00721216 prot_G01079 [chloroplast] + 0.0106338 prot_G01365 [chloroplast] + 0.0118793 prot_G01575 [chloroplast] + 0.0266649 prot_G01619 [chloroplast] + 0.0170967 prot_G01639 [chloroplast] + 0.0033811 prot_G01684 [chloroplast] + 0.0144323 prot_P56761 [chloroplast] + 0.00342562 prot_P56779 [chloroplast] + 0.00150243 prot_P56781 [chloroplast] + 0.0025454 prot_P56782 [chloroplast] + 0.00239724 prot_P56790 [chloroplast] + 0.00163125 prot_P60129 [chloroplast] + 0.00139477 prot_P61839 [chloroplast] + 0.00161446 prot_P62095 [chloroplast] + 0.00152104 prot_P62100 [chloroplast] + 0.00138054 prot_P62109 [chloroplast] + 0.00172321 prot_P62113 [chloroplast] -> O2, oxygen [chloroplast] + 4 H+, proton [thylakoidLumen] + 2 Plastoquinol-9 [chloroplast]
   Genes: ATTanz_1_CG10110 and ATTanz_1_CG10500 and ATTanz_1_CG10930 and ATTanz_1_CG11570 and ATTanz_1_1G15490 and ATTanz_1_1G42390 and ATTanz_1_1G59910 and ATTanz_1_1G70640 and ATTanz_1_2G14190 and ATTanz_1_2G29960 and ATTanz_1_3G30260 and ATTanz_1_4G28350 and ATTanz_1_5G66040 and AtCg00070 and AtCg00080 and AtCg00220 and AtCg00270 and AtCg00300 and AtCg00550 and AtCg00560 and AtCg00570 and AtCg00580 and AtCg00690 and AtCg00700

4420. photosystem II (PSII_h_EXP_683), EC 1.10.3.9
   2 H2O, water [chloroplast] + 4 H+, proton [chloroplast] + 4 Photon [chloroplast] + 2 Plastoquinone-9 [chloroplast] + 0.00847227 prot_G00024 [chloroplast] + 0.00585607 prot_G00137 [chloroplast] + 0.00852701 prot_G00232 [chloroplast] + 0.0043989 prot_G00284 [chloroplast] + 0.00411388 prot_G00503 [chloroplast] + 0.00354605 prot_G00579 [chloroplast] + 0.00334461 prot_G00816 [chloroplast] + 0.00721216 prot_G01079 [chloroplast] + 0.0106338 prot_G01365 [chloroplast] + 0.0106965 prot_G01588 [chloroplast] + 0.0170967 prot_G01717 [chloroplast] + 0.0033811 prot_G01740 [chloroplast] + 0.014829 prot_G01779 [chloroplast] + 0.0144323 prot_P56761 [chloroplast] + 0.00342562 prot_P56779 [chloroplast] + 0.00150243 prot_P56781 [chloroplast] + 0.0025454 prot_P56782 [chloroplast] + 0.00239724 prot_P56790 [chloroplast] + 0.00163125 prot_P60129 [chloroplast] + 0.00139477 prot_P61839 [chloroplast] + 0.00161446 prot_P62095 [chloroplast] + 0.00152104 prot_P62100 [chloroplast] + 0.00138054 prot_P62109 [chloroplast] + 0.00172321 prot_P62113 [chloroplast] -> O2, oxygen [chloroplast] + 4 H+, proton [thylakoidLumen] + 2 Plastoquinol-9 [chloroplast]
   Genes: ATTanz_1_CG10360 and ATTanz_1_CG10430 and ATTanz_1_CG11150 and ATTanz_1_CG11160 and ATTanz_1_1G15490 and ATTanz_1_1G42390 and ATTanz_1_1G59910 and ATTanz_1_1G70640 and ATTanz_1_2G14190 and ATTanz_1_2G29960 and ATTanz_1_3G30260 and ATTanz_1_4G28350 and ATTanz_1_5G66040 and AtCg00070 and AtCg00080 and AtCg00220 and AtCg00270 and AtCg00300 and AtCg00550 and AtCg00560 and AtCg00570 and AtCg00580 and AtCg00690 and AtCg00700

4421. photosystem II (PSII_h_EXP_684), EC 1.10.3.9
   2 H2O, water [chloroplast] + 4 H+, proton [chloroplast] + 4 Photon [chloroplast] + 2 Plastoquinone-9 [chloroplast] + 0.00847227 prot_G00024 [chloroplast] + 0.00585607 prot_G00137 [chloroplast] + 0.00852701 prot_G00232 [chloroplast] + 0.0043989 prot_G00284 [chloroplast] + 0.00411388 prot_G00503 [chloroplast] + 0.00354605 prot_G00579 [chloroplast] + 0.00334461 prot_G00816 [chloroplast] + 0.00721216 prot_G01079 [chloroplast] + 0.0106338 prot_G01365 [chloroplast] + 0.0162694 prot_G01576 [chloroplast] + 0.0118793 prot_G01589 [chloroplast] + 0.0266649 prot_G01619 [chloroplast] + 0.0033811 prot_G01684 [chloroplast] + 0.0144323 prot_P56761 [chloroplast] + 0.00342562 prot_P56779 [chloroplast] + 0.00150243 prot_P56781 [chloroplast] + 0.0025454 prot_P56782 [chloroplast] + 0.00239724 prot_P56790 [chloroplast] + 0.00163125 prot_P60129 [chloroplast] + 0.00139477 prot_P61839 [chloroplast] + 0.00161446 prot_P62095 [chloroplast] + 0.00152104 prot_P62100 [chloroplast] + 0.00138054 prot_P62109 [chloroplast] + 0.00172321 prot_P62113 [chloroplast] -> O2, oxygen [chloroplast] + 4 H+, proton [thylakoidLumen] + 2 Plastoquinol-9 [chloroplast]
   Genes: ATTanz_1_CG10300 and ATTanz_1_CG10500 and ATTanz_1_CG10730 and ATTanz_1_CG11570 and ATTanz_1_1G15490 and ATTanz_1_1G42390 and ATTanz_1_1G59910 and ATTanz_1_1G70640 and ATTanz_1_2G14190 and ATTanz_1_2G29960 and ATTanz_1_3G30260 and ATTanz_1_4G28350 and ATTanz_1_5G66040 and AtCg00070 and AtCg00080 and AtCg00220 and AtCg00270 and AtCg00300 and AtCg00550 and AtCg00560 and AtCg00570 and AtCg00580 and AtCg00690 and AtCg00700

4422. photosystem II (PSII_h_EXP_685), EC 1.10.3.9
   2 H2O, water [chloroplast] + 4 H+, proton [chloroplast] + 4 Photon [chloroplast] + 2 Plastoquinone-9 [chloroplast] + 0.00847227 prot_G00024 [chloroplast] + 0.00585607 prot_G00137 [chloroplast] + 0.00852701 prot_G00232 [chloroplast] + 0.0043989 prot_G00284 [chloroplast] + 0.00411388 prot_G00503 [chloroplast] + 0.00354605 prot_G00579 [chloroplast] + 0.00334461 prot_G00816 [chloroplast] + 0.00721216 prot_G01079 [chloroplast] + 0.0106338 prot_G01365 [chloroplast] + 0.0266649 prot_G01619 [chloroplast] + 0.0170967 prot_G01673 [chloroplast] + 0.0118793 prot_G01706 [chloroplast] + 0.0033811 prot_G01740 [chloroplast] + 0.0144323 prot_P56761 [chloroplast] + 0.00342562 prot_P56779 [chloroplast] + 0.00150243 prot_P56781 [chloroplast] + 0.0025454 prot_P56782 [chloroplast] + 0.00239724 prot_P56790 [chloroplast] + 0.00163125 prot_P60129 [chloroplast] + 0.00139477 prot_P61839 [chloroplast] + 0.00161446 prot_P62095 [chloroplast] + 0.00152104 prot_P62100 [chloroplast] + 0.00138054 prot_P62109 [chloroplast] + 0.00172321 prot_P62113 [chloroplast] -> O2, oxygen [chloroplast] + 4 H+, proton [thylakoidLumen] + 2 Plastoquinol-9 [chloroplast]
   Genes: ATTanz_1_CG10190 and ATTanz_1_CG10500 and ATTanz_1_CG11160 and ATTanz_1_CG11250 and ATTanz_1_1G15490 and ATTanz_1_1G42390 and ATTanz_1_1G59910 and ATTanz_1_1G70640 and ATTanz_1_2G14190 and ATTanz_1_2G29960 and ATTanz_1_3G30260 and ATTanz_1_4G28350 and ATTanz_1_5G66040 and AtCg00070 and AtCg00080 and AtCg00220 and AtCg00270 and AtCg00300 and AtCg00550 and AtCg00560 and AtCg00570 and AtCg00580 and AtCg00690 and AtCg00700

4423. photosystem II (PSII_h_EXP_686), EC 1.10.3.9
   2 H2O, water [chloroplast] + 4 H+, proton [chloroplast] + 4 Photon [chloroplast] + 2 Plastoquinone-9 [chloroplast] + 0.00847227 prot_G00024 [chloroplast] + 0.00585607 prot_G00137 [chloroplast] + 0.00852701 prot_G00232 [chloroplast] + 0.0043989 prot_G00284 [chloroplast] + 0.00411388 prot_G00503 [chloroplast] + 0.00354605 prot_G00579 [chloroplast] + 0.00334461 prot_G00816 [chloroplast] + 0.00721216 prot_G01079 [chloroplast] + 0.0106338 prot_G01365 [chloroplast] + 0.0266649 prot_G01619 [chloroplast] + 0.0033811 prot_G01664 [chloroplast] + 0.0118793 prot_G01706 [chloroplast] + 0.0170967 prot_G01717 [chloroplast] + 0.0144323 prot_P56761 [chloroplast] + 0.00342562 prot_P56779 [chloroplast] + 0.00150243 prot_P56781 [chloroplast] + 0.0025454 prot_P56782 [chloroplast] + 0.00239724 prot_P56790 [chloroplast] + 0.00163125 prot_P60129 [chloroplast] + 0.00139477 prot_P61839 [chloroplast] + 0.00161446 prot_P62095 [chloroplast] + 0.00152104 prot_P62100 [chloroplast] + 0.00138054 prot_P62109 [chloroplast] + 0.00172321 prot_P62113 [chloroplast] -> O2, oxygen [chloroplast] + 4 H+, proton [thylakoidLumen] + 2 Plastoquinol-9 [chloroplast]
   Genes: ATTanz_1_CG10190 and ATTanz_1_CG10500 and ATTanz_1_CG11150 and ATTanz_1_CG11260 and ATTanz_1_1G15490 and ATTanz_1_1G42390 and ATTanz_1_1G59910 and ATTanz_1_1G70640 and ATTanz_1_2G14190 and ATTanz_1_2G29960 and ATTanz_1_3G30260 and ATTanz_1_4G28350 and ATTanz_1_5G66040 and AtCg00070 and AtCg00080 and AtCg00220 and AtCg00270 and AtCg00300 and AtCg00550 and AtCg00560 and AtCg00570 and AtCg00580 and AtCg00690 and AtCg00700

4424. photosystem II (PSII_h_EXP_687), EC 1.10.3.9
   2 H2O, water [chloroplast] + 4 H+, proton [chloroplast] + 4 Photon [chloroplast] + 2 Plastoquinone-9 [chloroplast] + 0.00847227 prot_G00024 [chloroplast] + 0.00585607 prot_G00137 [chloroplast] + 0.00852701 prot_G00232 [chloroplast] + 0.0043989 prot_G00284 [chloroplast] + 0.00411388 prot_G00503 [chloroplast] + 0.00354605 prot_G00579 [chloroplast] + 0.00334461 prot_G00816 [chloroplast] + 0.00721216 prot_G01079 [chloroplast] + 0.0106338 prot_G01365 [chloroplast] + 0.0118793 prot_G01575 [chloroplast] + 0.0266649 prot_G01619 [chloroplast] + 0.0033811 prot_G01636 [chloroplast] + 0.0170967 prot_G01731 [chloroplast] + 0.0144323 prot_P56761 [chloroplast] + 0.00342562 prot_P56779 [chloroplast] + 0.00150243 prot_P56781 [chloroplast] + 0.0025454 prot_P56782 [chloroplast] + 0.00239724 prot_P56790 [chloroplast] + 0.00163125 prot_P60129 [chloroplast] + 0.00139477 prot_P61839 [chloroplast] + 0.00161446 prot_P62095 [chloroplast] + 0.00152104 prot_P62100 [chloroplast] + 0.00138054 prot_P62109 [chloroplast] + 0.00172321 prot_P62113 [chloroplast] -> O2, oxygen [chloroplast] + 4 H+, proton [thylakoidLumen] + 2 Plastoquinol-9 [chloroplast]
   Genes: ATTanz_1_CG10110 and ATTanz_1_CG10500 and ATTanz_1_CG11040 and ATTanz_1_CG11450 and ATTanz_1_1G15490 and ATTanz_1_1G42390 and ATTanz_1_1G59910 and ATTanz_1_1G70640 and ATTanz_1_2G14190 and ATTanz_1_2G29960 and ATTanz_1_3G30260 and ATTanz_1_4G28350 and ATTanz_1_5G66040 and AtCg00070 and AtCg00080 and AtCg00220 and AtCg00270 and AtCg00300 and AtCg00550 and AtCg00560 and AtCg00570 and AtCg00580 and AtCg00690 and AtCg00700

4425. photosystem II (PSII_h_EXP_688), EC 1.10.3.9
   2 H2O, water [chloroplast] + 4 H+, proton [chloroplast] + 4 Photon [chloroplast] + 2 Plastoquinone-9 [chloroplast] + 0.00847227 prot_G00024 [chloroplast] + 0.00585607 prot_G00137 [chloroplast] + 0.00852701 prot_G00232 [chloroplast] + 0.0043989 prot_G00284 [chloroplast] + 0.00411388 prot_G00503 [chloroplast] + 0.00354605 prot_G00579 [chloroplast] + 0.00334461 prot_G00816 [chloroplast] + 0.00721216 prot_G01079 [chloroplast] + 0.0106338 prot_G01365 [chloroplast] + 0.0118793 prot_G01575 [chloroplast] + 0.0170967 prot_G01601 [chloroplast] + 0.0266649 prot_G01619 [chloroplast] + 0.0033811 prot_G01722 [chloroplast] + 0.0144323 prot_P56761 [chloroplast] + 0.00342562 prot_P56779 [chloroplast] + 0.00150243 prot_P56781 [chloroplast] + 0.0025454 prot_P56782 [chloroplast] + 0.00239724 prot_P56790 [chloroplast] + 0.00163125 prot_P60129 [chloroplast] + 0.00139477 prot_P61839 [chloroplast] + 0.00161446 prot_P62095 [chloroplast] + 0.00152104 prot_P62100 [chloroplast] + 0.00138054 prot_P62109 [chloroplast] + 0.00172321 prot_P62113 [chloroplast] -> O2, oxygen [chloroplast] + 4 H+, proton [thylakoidLumen] + 2 Plastoquinol-9 [chloroplast]
   Genes: ATTanz_1_CG10110 and ATTanz_1_CG10500 and ATTanz_1_CG11030 and ATTanz_1_CG11460 and ATTanz_1_1G15490 and ATTanz_1_1G42390 and ATTanz_1_1G59910 and ATTanz_1_1G70640 and ATTanz_1_2G14190 and ATTanz_1_2G29960 and ATTanz_1_3G30260 and ATTanz_1_4G28350 and ATTanz_1_5G66040 and AtCg00070 and AtCg00080 and AtCg00220 and AtCg00270 and AtCg00300 and AtCg00550 and AtCg00560 and AtCg00570 and AtCg00580 and AtCg00690 and AtCg00700

4426. photosystem II (PSII_h_EXP_689), EC 1.10.3.9
   2 H2O, water [chloroplast] + 4 H+, proton [chloroplast] + 4 Photon [chloroplast] + 2 Plastoquinone-9 [chloroplast] + 0.00847227 prot_G00024 [chloroplast] + 0.00585607 prot_G00137 [chloroplast] + 0.00852701 prot_G00232 [chloroplast] + 0.0043989 prot_G00284 [chloroplast] + 0.00411388 prot_G00503 [chloroplast] + 0.00354605 prot_G00579 [chloroplast] + 0.00334461 prot_G00816 [chloroplast] + 0.00721216 prot_G01079 [chloroplast] + 0.0106338 prot_G01365 [chloroplast] + 0.0106965 prot_G01588 [chloroplast] + 0.0033811 prot_G01636 [chloroplast] + 0.0266649 prot_G01698 [chloroplast] + 0.0170967 prot_G01717 [chloroplast] + 0.0144323 prot_P56761 [chloroplast] + 0.00342562 prot_P56779 [chloroplast] + 0.00150243 prot_P56781 [chloroplast] + 0.0025454 prot_P56782 [chloroplast] + 0.00239724 prot_P56790 [chloroplast] + 0.00163125 prot_P60129 [chloroplast] + 0.00139477 prot_P61839 [chloroplast] + 0.00161446 prot_P62095 [chloroplast] + 0.00152104 prot_P62100 [chloroplast] + 0.00138054 prot_P62109 [chloroplast] + 0.00172321 prot_P62113 [chloroplast] -> O2, oxygen [chloroplast] + 4 H+, proton [thylakoidLumen] + 2 Plastoquinol-9 [chloroplast]
   Genes: ATTanz_1_CG10360 and ATTanz_1_CG10540 and ATTanz_1_CG11040 and ATTanz_1_CG11150 and ATTanz_1_1G15490 and ATTanz_1_1G42390 and ATTanz_1_1G59910 and ATTanz_1_1G70640 and ATTanz_1_2G14190 and ATTanz_1_2G29960 and ATTanz_1_3G30260 and ATTanz_1_4G28350 and ATTanz_1_5G66040 and AtCg00070 and AtCg00080 and AtCg00220 and AtCg00270 and AtCg00300 and AtCg00550 and AtCg00560 and AtCg00570 and AtCg00580 and AtCg00690 and AtCg00700